methioninebiosynthesisII in an organism or community that the file does not name
Subsystem of PlantCoreMetabolism v2.0.0 (cropsinsilico/tissue-specific-FBA-models), a genome-scale metabolic model of an organism or community that the file does not name. It holds 3 reactions.

1. HOMOSERKIN-RXN:Homoserine kinase, EC 2.7.1.39
   0.1 aATP + HOMO-SER + 0.9 ATP → O-PHOSPHO-L-HOMOSERINE + 0.9 H+ + 0.2 aADP + 0.8 ADP  (plastid)

2. CYSPH-RXN:NIL, EC 2.5.1.-
   O-PHOSPHO-L-HOMOSERINE + L-Cysteine → L-CYSTATHIONINE + Pi  (plastid)

3. CYSTATHIONINE-BETA-LYASE-RXN:Cystathionine β-lyase, EC 4.4.1.8
   H2O + L-CYSTATHIONINE → NH3 + HOMO-CYS + Pyruvate  (plastid)